Histidine metabolism in Burkholderia sp. CCGE1001
Subsystem of Path2Models BMID000000141256, a genome-scale metabolic model of Burkholderia sp. CCGE1001. It holds 19 reactions and 48 genes.
The model assigns no subsystems; reactions are grouped by the KEGG pathway of their KEGG reaction, so a group may be only a fragment of its pathway. Arrows are two-way because the pipeline did not curate directions.

1. 4-imidazolone-5-propanoate amidohydrolase (MNXR55662_i), EC 3.5.2.7
   H(+) + H2O + 4-Imidazolone-5-propanoate ⇌ H(+) + N-formimidoyl-L-glutamate(1-)  (intracellular)
   Genes: BC1001_1260 or MetaCyc_GI28_1275_MONOMER

2. N-Formimino-L-glutamate iminohydrolase (MNXR2274_i), EC 3.5.3.13
   H2O + N-formimidoyl-L-glutamate(1-) ⇌ N-formyl-L-glutamate(2-) + NH4(+)  (intracellular)
   Genes: BC1001_1261 or MetaCyc_GI28_1276_MONOMER

3. N-Formyl-L-glutamate amidohydrolase (MNXR31971_i), EC 3.5.1.68
   formate + L-glutamate ⇌ N-formyl-L-glutamate(2-) + H2O  (intracellular)
   Genes: BC1001_1262 or MetaCyc_GI28_1277_MONOMER

4. L-histidine ammonia-lyase (urocanate-forming) (MNXR2963_i), EC 4.3.1.3
   NH4(+) + trans-urocanate ⇌ L-histidine zwitterion  (intracellular)
   Genes: BC1001_1256 or BC1001_2686 or BC1001_5573 or MetaCyc_GI28_5653_MONOMER or MetaCyc_GI28_1271_MONOMER or MetaCyc_GI28_2729_MONOMER

5. L-histidinal:NAD+ oxidoreductase (MNXR59227_i), EC 1.1.1.23
   H2O + L-histidinal + NAD(+) ⇌ 2 H(+) + NADH(2-) + L-histidine zwitterion  (intracellular)
   Genes: BC1001_3199 or MetaCyc_GI28_3257_MONOMER

6. Imidazole acetaldehyde:NAD+ oxidoreductase (MNXR3098_i), EC 1.2.1.3
   2 H(+) + NADH(2-) + imidazole-4-acetate ⇌ imidazole-4-acetaldehyde + H2O + NAD(+)  (intracellular)
   Genes: BC1001_0030 or BC1001_0591 or BC1001_0859 or BC1001_3584 or BC1001_4398 or BC1001_5034 or BC1001_5143 or BC1001_5245 or BC1001_5790

7. L-Histidinol:NAD+ oxidoreductase (MNXR58251_i), EC 1.1.1.23
   H(+) + NADH(2-) + L-histidinal ⇌ L-histidinol(1+) + NAD(+)  (intracellular)
   Genes: BC1001_3199 or MetaCyc_GI28_3257_MONOMER

8. L-Histidinol-phosphate phosphohydrolase (MNXR2969_i), EC 3.1.3.15
   L-histidinol(1+) + phosphate ⇌ L-histidinol phosphate(1-) + H2O  (intracellular)
   Genes: MetaCyc_GI28_400_MONOMER

9. 5-Amino-2-oxopentanoate:2-oxoglutarate aminotransferase (MNXR31722_i), EC 2.6.1.9
   3-(imidazol-4-yl)-2-oxopropyl phosphate(2-) + L-glutamate ⇌ L-histidinol phosphate(1-) + 2-oxoglutarate  (intracellular)
   Genes: BC1001_0297 or BC1001_2635 or BC1001_3198 or MetaCyc_GI28_300_MONOMER or MetaCyc_GI28_2677_MONOMER or MetaCyc_GI28_3256_MONOMER

10. R00270 (MNXR14553_i)
   H(+) + H2O + 4-oxoglutaramate ⇌ H(+) + NH4(+) + 2-oxoglutarate  (intracellular)

11. N-Formimino-L-glutamate formiminohydrolase (MNXR33152_i), EC 3.5.3.8
   H2O + N-formimidoyl-L-glutamate(1-) ⇌ formamide + L-glutamate  (intracellular)
   Genes: MetaCyc_GI28_805_MONOMER

12. R04558 (MNXR31741_i), EC 2.4.2.-, 4.1.3.-
   H(+) + D-erythro-1-(imidazol-4-yl)glycerol 3-phosphate(2-) + 5-amino-1-(5-phospho-D-ribosyl)imidazole-4-carboxamide(2-) + L-glutamate ⇌ 5-[(5-phospho-1-deoxy-D-ribulos-1-ylimino)methylamino]-1-(5-phospho-D-ribosyl)imidazole-4-carboxamide + L-glutamine zwitterion  (intracellular)
   Genes: BC1001_3193 or BC1001_3195 or MetaCyc_GI28_3251_MONOMER

13. N-(5'-Phospho-D-ribosylformimino)-5-amino-1- (5''-phospho-D-ribosyl)-4-imidazolecarboxamide ketol-isomerase (MNXR4439_i), EC 5.3.1.16
   1-(5-phospho-D-ribosyl)-5-[(5-phospho-D-ribosylamino)methylideneamino]imidazole-4-carboxamide(4-) ⇌ 5-[(5-phospho-1-deoxy-D-ribulos-1-ylimino)methylamino]-1-(5-phospho-D-ribosyl)imidazole-4-carboxamide  (intracellular)
   Genes: BC1001_3194 or BC1001_3970 or MetaCyc_GI28_3252_MONOMER

14. 4,5-Dihydro-4-oxo-5-imidazolepropanoate hydro-lyase (MNXR56038_i), EC 4.2.1.49
   H(+) + 4-Imidazolone-5-propanoate ⇌ H(+) + H2O + trans-urocanate  (intracellular)
   Genes: BC1001_1258 or MetaCyc_GI28_1273_MONOMER

15. 1-(5-phospho-D-ribosyl)-ATP:diphosphate phospho-alpha-D-ribosyl-transferase (MNXR55088_i), EC 2.4.2.17
   ATP + 5-phosphoribosyl diphosphate ⇌ diphosphate(3-) + 1-(5-phospho-D-ribosyl)-ATP  (intracellular)
   Genes: BC1001_2244 or BC1001_3200 or MetaCyc_GI28_3258_MONOMER

16. Phosphoribosyl-ATP pyrophosphohydrolase (MNXR4426_i), EC 3.6.1.31
   H(+) + diphosphate(3-) + 1-(5-phosphoribosyl)-5'-AMP ⇌ 1-(5-phospho-D-ribosyl)-ATP + H2O  (intracellular)
   Genes: BC1001_3191 or MetaCyc_GI28_3249_MONOMER

17. D-erythro-1-(Imidazol-4-yl)glycerol 3-phosphate hydro-lyase (MNXR3090_i), EC 4.2.1.19
   3-(imidazol-4-yl)-2-oxopropyl phosphate(2-) + H2O ⇌ D-erythro-1-(imidazol-4-yl)glycerol 3-phosphate(2-)  (intracellular)
   Genes: BC1001_3197 or MetaCyc_GI28_3255_MONOMER

18. 1-(5-phospho-D-ribosyl)-AMP 1,6-hydrolase (MNXR4424_i), EC 3.5.4.19
   1-(5-phospho-D-ribosyl)-5-[(5-phospho-D-ribosylamino)methylideneamino]imidazole-4-carboxamide(4-) ⇌ 1-(5-phosphoribosyl)-5'-AMP + H2O  (intracellular)
   Genes: BC1001_3192 or MetaCyc_GI28_3250_MONOMER

19. R04282 (MNXR59621_i)
   H(+) + H2O + 4-Imidazolone-5-propanoate ⇌ H(+) + formyl-isoglutamine  (intracellular)